One subsystem of SRR9206371.asm1 (Gibbons-Lab/2021_microbiome_course_data), a genome-scale metabolic model of an organism or community that the file does not name: 4 reactions and 4 genes.
The model file names no subsystems; reactions are grouped by the subsystem or pathway that their identifiers have in BiGG, VMH, KEGG or MetaCyc, so a group may be only a fragment of its pathway.

- 2 H+ [cytosol] + Menaquinol 8 [cytosol] + 0.5 O2 [cytosol] → H2O [cytosol] + 2 H+ [extracellular space] + Menaquinone 8 [cytosol]. CYTBD2, encoded by k141_26_78 and k141_29_70.
- Ethanolamine + Reduced FMN + O2 → Acetaldehyde + FMN C17H19N4O9P + Nitrite + 6 H+ in the cytosol. Nitronate Monooxygenase, encoded by k141_50_20.
- Carboxymycobactin T (R=8 carbon, final carbon is carboxyl group) [cytosol] + Iron (Fe3+) [extracellular space] → Iron(III) chelated carboxymycobactin T (R=8 carbon, final carbon is carboxyl group) [cytosol]. CMCBTFL, encoded by k141_70_35.
- Iron(III) chelated carboxymycobactin T (R=8 carbon, final carbon is carboxyl group) → Carboxymycobactin T (R=8 carbon, final carbon is carboxyl group) + Iron (Fe3+) + H+ in the cytosol. CMCBTFU, encoded by k141_70_35.

Genes: k141_70_35, k141_26_78, k141_29_70, k141_50_20

Subsystem: Redox Metabolism